Cardiolipin Biosynthesis CL(13:0/15:0/18:0/22:0) (SMP0666633)

Organism: Rattus norvegicus
Category: Metabolite Pathway / Metabolic
Propagated by homology from SMP0225941

Summary:
Cardiolipin (CL) is an important component of the inner mitochondrial membrane where it constitutes about 20% of the total lipid composition. It is essential for the optimal function of numerous enzymes that are involved in mitochondrial energy metabolism (Wikipedia). Cardiolipin biosynthesis occurs mainly in the mitochondria, but there also exists an alternative synthesis route for CDP-diacylglycerol that takes place in the endoplasmic reticulum. This second route may supplement this pathway. All membrane-localized enzymes are coloured dark green in the image. First, dihydroxyacetone phosphate (or glycerone phosphate) from glycolysis is used by the cytosolic enzyme glycerol-3-phosphate dehydrogenase [NAD(+)] to synthesize sn-glycerol 3-phosphate. Second, the mitochondrial outer membrane enzyme glycerol-3-phosphate acyltransferase esterifies an acyl-group to the sn-1 position of sn-glycerol 3-phosphate to form 1-acyl-sn-glycerol 3-phosphate (lysophosphatidic acid or LPA). Third, the enzyme 1-acyl-sn-glycerol-3-phosphate acyltransferase converts LPA into phosphatidic acid (PA or 1,2-diacyl-sn-glycerol 3-phosphate) by esterifying an acyl-group to the sn-2 position of the glycerol backbone. PA is then transferred to the inner mitochondrial membrane to continue cardiolipin synthesis. Fourth, magnesium-dependent phosphatidate cytidylyltransferase catalyzes the conversion of PA into CDP-diacylglycerol. Fifth, CDP-diacylglycerol--glycerol-3-phosphate 3-phosphatidyltransferase synthesizes phosphatidylglycerophosphate (PGP). Sixth, phosphatidylglycerophosphatase and protein-tyrosine phosphatase dephosphorylates PGP to form phosphatidylglycerol (PG). Last, cardiolipin synthase catalyzes the synthesis of cardiolipin by transferring a phosphatidyl group from a second CDP-diacylglycerol to PG. It requires a divalent metal cation cofactor.

References:
PMID 15057822, PMID 22673903, PMID 15489334, PMID 15632090